AGORA 1.03 Clostridium tyrobutyricum DSM 2637 = ATCC 25755 = JCM 11008: Valine, leucine, and isoleucine metabolism
Organism: Clostridium tyrobutyricum DSM 2637 = ATCC 25755 = JCM 11008
25 reactions and 24 genes.

- (R)-2,3-Dihydroxy-3-methylbutanoate => 3-methyl-2-oxobutanoate + H2O in the cytosol. dihydroxy-acid dehydratase (2,3-dihydroxy-3-methylbutanoate) (EC 4.2.1.9), encoded by 1121342.3.peg.2641.
- 3-Carboxy-3-hydroxy-4-methylpentanoate + CoA + H+ <=> 3-methyl-2-oxobutanoate + Acetyl-CoA + H2O in the cytosol. 3-methyl-2-oxobutanoate synthase, encoded by 1121342.3.peg.2196.
- 3-methyl-2-oxobutanoate + CoA + NAD+ => CO2 + isobutyryl-CoA(4-) + NADH in the cytosol. 2-oxoisovalerate dehydrogenase (acylating; 3-methyl-2-oxobutanoate) (EC 1.2.1.25), no gene assigned.
- 2 isobutyryl-CoA(4-) + O2 => 2 2-Methylprop-2-enoyl-CoA + 2 H2O in the cytosol. acyl-CoA dehydrogenase (Isobutiryl-CoA) (EC 1.3.99.2), encoded by g.207086.CDS.515 or g.207086.CDS.1544 or g.207086.CDS.2555 or g.207086.CDS.2480 or g.207086.CDS.688.
- 2-Oxoglutarate + L-valine <=> 3-methyl-2-oxobutanoate + L-glutamate(1-) in the cytosol. Valine Transaminase (EC 2.6.1.42, 2.6.1.6), encoded by 1121342.3.peg.1299 or 1121342.3.peg.1383.
- 2-Oxoglutarate + L-isoleucine <=> 3-methyl-2-oxopentanoate + L-glutamate(1-) in the cytosol. Isoleucine Transaminase (EC 2.6.1.42), encoded by 1121342.3.peg.1299 or 1121342.3.peg.1383.
- 3-methyl-2-oxopentanoate + CoA + NAD+ => 2-methylbutanoyl-CoA(4-) + CO2 + NADH in the cytosol. 2-oxoisovalerate dehydrogenase (acylating; 3-methyl-2-oxopentanoate) (EC 1.2.1, 1.2.1.25), encoded by unknown gene.
- 2 2-methylbutanoyl-CoA(4-) + O2 => 2 2-methylcrotonoyl-CoA(4-) + 2 H2O in the cytosol. (S)-2-methylbutanoyl-CoA:oxygen 2,3-oxidoreductase (EC 1.3.99.2), encoded by g.207086.CDS.1544 or g.207086.CDS.515 or g.207086.CDS.688 or g.207086.CDS.2555 or g.207086.CDS.2480.
- 2-Oxoglutarate + L-leucine <=> 4-methyl-2-oxopentanoate + L-glutamate(1-) in the cytosol. Leucine Transaminase (EC 2.6.1.42, 2.6.1.6, 2.6.1.67), encoded by 1121342.4.peg.1339 or 1121342.4.peg.2218.
- 4-methyl-2-oxopentanoate + CoA + NAD+ <=> CO2 + Isovaleryl-CoA + NADH in the cytosol. 2-oxoisovalerate dehydrogenase (acylating; 4-methyl-2-oxopentaoate) (EC 1.2.1, 1.2.1.25), encoded by unknown gene.
- 3-Carboxy-2-hydroxy-4-methylpentanoate + NAD+ <=> 3-Carboxy-4-methyl-2-oxopentanoate + H+ + NADH in the cytosol. 3-isopropylmalate dehydrogenase (EC 1.1.1.85), encoded by 1121342.3.peg.2193.
- 3-Carboxy-4-methyl-2-oxopentanoate + H+ => 4-methyl-2-oxopentanoate + CO2 in the cytosol. 2-Oxo-4-methyl-3-carboxypentanoate decarboxylation (EC 1.1.1.85), encoded by g.207086.CDS.2295.
- 3-Carboxy-2-hydroxy-4-methylpentanoate <=> 2-Isopropylmaleate + H2O in the cytosol. 3-isopropylmalate dehydratase (EC 4.2.1.33), encoded by 1121342.3.peg.2194 or 1121342.3.peg.2195.
- 2-Isopropylmaleate + H2O <=> 3-Carboxy-3-hydroxy-4-methylpentanoate in the cytosol. 2-isopropylmalate hydratase (EC 4.2.1.33), encoded by g.207086.CDS.2602 or g.207086.CDS.2379 or (g.207086.CDS.2379 and g.207086.CDS.2602).
- (R)-2,3-Dihydroxy-3-methylbutanoate + NADP+ <=> (S)-2-Acetolactate + H+ + NADPH in the cytosol. ketol-acid reductoisomerase (2,3-dihydroxy-3-methylbutanoate) (EC 1.1.1.383, 1.1.1.86), encoded by 1121342.3.peg.2643.
- (S)-2-Acetolactate + Thiamine diphosphate <=> Hydroxy ethyl Thiamin diphosphate + pyruvate in the cytosol. 2-Acetolactate pyruvate-lyase (carboxylating) (EC 2.2.1.6), encoded by 1121342.3.peg.2638 or 1121342.3.peg.2639 or 1121342.3.peg.2642.
- 2-Oxobutanoate + Hydroxy ethyl Thiamin diphosphate <=> (S)-2-Aceto-2-hydroxybutanoate + Thiamine diphosphate in the cytosol. (S)-2-Aceto-2-hydroxybutanoate pyruvate-lyase (carboxylating), encoded by 1121342.3.peg.2638 or 1121342.3.peg.2639 or 1121342.3.peg.2642.
- (S)-2-Aceto-2-hydroxybutanoate <=> (R)-3-Hydroxy-3-methyl-2-oxopentanoate in the cytosol. (S)-2-Aceto-2-hydroxybutanoate isomerase, encoded by g.207086.CDS.2015 or g.207086.CDS.2015.
- (R)-2,3-Dihydroxy-3-methylpentanoate + NADP+ <=> (R)-3-Hydroxy-3-methyl-2-oxopentanoate + H+ + NADPH in the cytosol. (R)-2,3-Dihydroxy-3-methylpentanoate:NADP+ oxidoreductase, encoded by g.207086.CDS.2015 or g.207086.CDS.2015.
- (S)-2-Aceto-2-hydroxybutanoate + H+ + NADPH <=> (R)-2,3-Dihydroxy-3-methylpentanoate + NADP+ in the cytosol. ketol-acid reductoisomerase (2-Acetolactate) (EC 1.1.1.86), encoded by 1121342.3.peg.2643.
- (R)-2,3-Dihydroxy-3-methylpentanoate => 3-methyl-2-oxopentanoate + H2O in the cytosol. Dihydroxy-acid dehydratase (2,3-dihydroxy-3-methylpentanoate) (EC 4.2.1.9), encoded by 1121342.3.peg.2641.
- H+ + pyruvate + Thiamine diphosphate => CO2 + Hydroxy ethyl Thiamin diphosphate in the cytosol. pyruvatethiamin diphosphate acetaldehydetransferase, encoded by 1121342.3.peg.2638 or 1121342.3.peg.2639 or 1121342.3.peg.2642.
- (S)-2-Acetolactate <=> 2-Oxo-3-hydroxyisovalerate in the cytosol. (S)-2-Acetolactate isomerase, encoded by g.207086.CDS.2015.
- (R)-2,3-Dihydroxy-3-methylbutanoate + NADP+ <=> 2-Oxo-3-hydroxyisovalerate + H+ + NADPH in the cytosol. ketol-acid reductoisomerase (2,3-dihydroxy-3-methylbutanoate), encoded by 1121342.3.peg.2643.
- 2-methylacetoacetyl-CoA(4-) + CoA => Acetyl-CoA + Propanoyl-CoA in the cytosol. 2-Methylacetyl-CoA thiolase (EC 2.3.1.16, 2.3.1.9), encoded by g.207086.CDS.660 or g.207086.CDS.19.

Genes: g.207086.CDS.2015, 1121342.3.peg.2196, 1121342.3.peg.2638, 1121342.3.peg.2639, 1121342.3.peg.2642, g.207086.CDS.1544, g.207086.CDS.515, g.207086.CDS.688, g.207086.CDS.2555, g.207086.CDS.2480, 1121342.3.peg.2641, 1121342.3.peg.1299, 1121342.3.peg.1383, 1121342.3.peg.2193, 1121342.3.peg.2194, 1121342.3.peg.2195, g.207086.CDS.2602, g.207086.CDS.2379, 1121342.3.peg.2643, 1121342.4.peg.1339, 1121342.4.peg.2218, g.207086.CDS.660, g.207086.CDS.19, g.207086.CDS.2295